SRR9274614.asm1 (Gibbons-Lab/2021_microbiome_course_data): Glycine and Serine Metabolism
Organism: an organism or community that the file does not name
13 reactions and 16 genes.
The model file names no subsystems; reactions are grouped by the subsystem or pathway that their identifiers have in BiGG, VMH, KEGG or MetaCyc, so a group may be only a fragment of its pathway.

1. 4-hydroxy-L-threonine aldolase (4HTHRA)
   4-Hydroxy-L-threonine <=> Glycolaldehyde + Glycine  (cytosol)

2. Glycine hydroxymethyltransferase, reversible (GHMT2r), EC 2.1.2.1
   L-Serine + 5,6,7,8-Tetrahydrofolate <=> Glycine + H2O + 5,10-Methylenetetrahydrofolate  (cytosol)
   Genes: k141_41_52 or k141_90_66

3. (S)-alpha-hydroxyglutarate dehydrogenase (AHGDx), EC 1.1.1.272, 1.1.1.399
   (S)-2-Hydroxyglutarate + NAD+ <=> 2-Oxoglutarate + H+ + NADH  (cytosol)
   Genes: k141_42_122

4. Glycerate kinase (GLYCK2), EC 2.7.1.165, 2.7.1.31
   ATP + (R)-Glycerate => D-Glycerate 2-phosphate + ADP + H+  (cytosol)
   Genes: k141_71_6

5. Homoserine dehydrogenase  NADH   irreversible (HSDxi), EC 1.1.1.3
   L-Aspartate 4-semialdehyde + H+ + NADH => L-Homoserine + NAD+  (cytosol)
   Genes: k141_37_26

6. Phosphoglycerate dehydrogenase (PGCD), EC 1.1.1.95
   3-Phospho-D-glycerate + NAD+ => 3-Phosphohydroxypyruvate + H+ + NADH  (cytosol)
   Genes: k141_133_325 or k141_39_70 or k141_42_122

7. Phosphoserine transaminase (PSERT), EC 2.6.1.52
   3-Phosphohydroxypyruvate + L-Glutamate => 2-Oxoglutarate + O-Phospho-L-serine  (cytosol)
   Genes: k141_133_401

8. Phosphoserine phosphatase (L-serine) (PSP_L), EC 3.1.3.3
   H2O + O-Phospho-L-serine => Phosphate + L-Serine  (cytosol)
   Genes: k141_41_29 or k141_73_17 or (k141_133_51 and k141_73_17)

9. L-serine deaminase (SERD_L), EC 4.3.1.15, 4.3.1.17, 4.3.1.19
   L-Serine => Ammonium + Pyruvate  (cytosol)
   Genes: k141_111_220 or k141_50_2

10. Phospho-L-serine phosphatase (periplasmic) (PSP_Lpp), EC 3.1.3.3
   H2O + O-Phospho-L-serine => Phosphate + L-Serine  (periplasm)
   Genes: k141_113_32

11. Sarcosine oxidase (SARCOX), EC 1.5.3.1
   H2O + O2 + Sarcosine => Formaldehyde + Glycine + Hydrogen peroxide  (cytosol)

12. D-serine deaminase (SERD_D), EC 4.3.1.18
   D-Serine => Ammonium + Pyruvate  (cytosol)
   Genes: k141_111_220

13. L-threonine dehydrogenase (THRD), EC 1.1.1.103
   NAD+ + L-Threonine => L-2-Amino-3-oxobutanoate + H+ + NADH  (cytosol)
   Genes: k141_133_422 or k141_29_20

Genes: k141_42_122, k141_41_52, k141_90_66, k141_71_6, k141_37_26, k141_133_325, k141_39_70, k141_133_401, k141_41_29, k141_73_17, k141_133_51, k141_113_32, k141_111_220, k141_50_2, k141_133_422, k141_29_20